One subsystem of AGORA2 Escherichia coli O111 H8 str CFSAN001632, a genome-scale metabolic model of Escherichia coli O111 H8 str CFSAN001632, version 2.01: 9 reactions and 8 genes.

reaction | equation | compartment | EC | gene rule | PMID
Ferrochelatase, Cytosol | Fe2+ + Protoporphyrin => 2 H+ + Protoheme | cytosol | - | CFSAN001632_RS17220 | -
Heme O synthase | Farnesyl diphosphate + H2O + Protoheme => Heme O + Diphosphate | cytosol | 2.5.1.- | CFSAN001632_RS23850 | -
glutamate-1-semialdehyde aminotransferase | L-Glutamate 1-semialdehyde <=> 5-Amino-4-oxopentanoate | cytosol | 5.4.3.8 | CFSAN001632_RS00345 | -
Porphobilinogen Synthase | 2 5-Amino-4-oxopentanoate => 2 H2O + H+ + Porphobilinogen | cytosol | 4.2.1.24 | CFSAN001632_RS14415 | -
Hydroxymethylbilane Synthase | H2O + 4 Porphobilinogen => Hydroxymethylbilane + 4 Ammonium | cytosol | 2.5.1.61, 4.3.1.8 | CFSAN001632_RS22330 | -
Uroporphyrinogen-Iii Synthase | Hydroxymethylbilane => H2O + Uroporphyrinogen III | cytosol | 4.2.1.75 | CFSAN001632_RS22335 | -
Uroporphyrinogen Decarboxylase (Uroporphyrinogen Iii) | 4 H+ + Uroporphyrinogen III => 4 CO2 + Coproporphyrinogen III | cytosol | 4.1.1.37 | CFSAN001632_RS22035 | -
Coproporphyrinogen Oxidase (O2 Required) | Coproporphyrinogen III + 2 H+ + O2 => 2 CO2 + 2 H2O + Protoporphyrinogen IX | cytosol | 1.3.3.3 | CFSAN001632_RS10740 | -
uroporphyrinogen decarboxylase (uroporphyrinogen I) | UroporphyrinogenI + 4 H+ => 4 CO2 + Coproporphyrinogen I | cytosol | 4.1.1.37 | CFSAN001632_RS22035 | -

Subsystem: Heme synthesis